A KEGG organism pathway
Organism: Citrobacter koseri (Prokaryotes > Bacteria > Enterobacteria > Citrobacter) (part 10 of 10)
Derived from the reference map by orthology, which does not show that the pathway is active here.

Further reactions:
  Deoxyuridine <=> Uracil. Deoxyuridine + Orthophosphate <=> Uracil + 2-Deoxy-D-ribose 1-phosphate (R02484, EC 2.4.2.3, 2.4.2.4, 2.4.2.1). Catalysed by uridine phosphorylase: CKO_00118, CKO_00173; thymidine phosphorylase: CKO_03409; purine-nucleoside phosphorylase: CKO_00389; purine-nucleoside phosphorylase: CKO_03407.
  (R)-Lactaldehyde <=> Methylglyoxal. (R)-Lactaldehyde + NAD+ <=> Methylglyoxal + NADH + H+ (R02527, EC 1.1.1.79). Catalysed by glyoxylate/hydroxypyruvate reductase: CKO_02036.
  (R)-S-Lactoylglutathione <=> Methylglyoxal. (R)-S-Lactoylglutathione <=> Glutathione + Methylglyoxal (R02530, EC 4.4.1.5). Catalysed by lactoylglutathione lyase: CKO_01663.
  Mannitol <=> D-Mannitol 1-phosphate. Protein N(pi)-phospho-L-histidine + Mannitol <=> Protein histidine + D-Mannitol 1-phosphate (R02704, EC 2.7.1.197). Catalysed by mannitol PTS system EIIA component: CKO_04308; mannitol PTS system EIICBA or EIICB component: CKO_04307, CKO_05054.
  beta-D-Fructose 6-phosphate <=> alpha-D-Glucose 6-phosphate. alpha-D-Glucose 6-phosphate <=> beta-D-Fructose 6-phosphate (R02740, EC 5.3.1.9). Catalysed by glucose-6-phosphate isomerase: CKO_03893.
  2-Deoxy-D-ribose 1-phosphate <=> 2-Deoxy-D-ribose 5-phosphate (R02749, EC 5.4.2.7). Catalysed by phosphopentomutase: CKO_03408, CKO_04800.
  2-Deoxy-D-ribose 5-phosphate <=> D-Glyceraldehyde 3-phosphate. 2-Deoxy-D-ribose 5-phosphate <=> D-Glyceraldehyde 3-phosphate + Acetaldehyde (R01066, EC 4.1.2.4). Catalysed by deoxyribose-phosphate aldolase: CKO_03410.
  2-Deoxy-D-ribose 5-phosphate <=> Deoxyribose. 2-Deoxy-D-ribose 5-phosphate + ADP <=> Deoxyribose + ATP (R02750, EC 2.7.1.15). Catalysed by ribokinase: CKO_00092.
  3-Oxoacyl-[acyl-carrier protein] <=> (3R)-3-Hydroxyacyl-[acyl-carrier protein]. (3R)-3-Hydroxyacyl-[acyl-carrier protein] + NADP+ <=> 3-Oxoacyl-[acyl-carrier protein] + NADPH + H+ (R02767, EC 1.1.1.100). Catalysed by 3-oxoacyl-[acyl-carrier protein] reductase: CKO_01965, CKO_03730, CKO_04923.
  (3R)-3-Hydroxyacyl-[acyl-carrier protein] <=> trans-2,3-Dehydroacyl-[acyl-carrier protein]. (3R)-3-Hydroxyacyl-[acyl-carrier protein] <=> trans-2,3-Dehydroacyl-[acyl-carrier protein] + H2O (R10208, EC 4.2.1.59). Catalysed by 3-hydroxyacyl-[acyl-carrier protein] dehydratase / trans-2-decenoyl-[acyl-carrier protein] isomerase: CKO_02114; 3-hydroxyacyl-[acyl-carrier-protein] dehydratase: CKO_03186.
  UDP-N-acetylmuramoyl-L-alanine <=> UDP-N-acetylmuramoyl-L-alanyl-D-glutamate. ATP + UDP-N-acetylmuramoyl-L-alanine + D-Glutamate <=> ADP + Orthophosphate + UDP-N-acetylmuramoyl-L-alanyl-D-glutamate (R02783, EC 6.3.2.9). Catalysed by UDP-N-acetylmuramoylalanine--D-glutamate ligase: CKO_03287.
  UDP-N-acetylmuramoyl-L-alanyl-gamma-D-glutamyl-L-lysine <=> UDPMurNAc(oyl-L-Ala-D-gamma-Glu-L-Lys-D-Ala-D-Ala). ATP + UDP-N-acetylmuramoyl-L-alanyl-gamma-D-glutamyl-L-lysine + D-Alanyl-D-alanine <=> ADP + Orthophosphate + UDPMurNAc(oyl-L-Ala-D-gamma-Glu-L-Lys-D-Ala-D-Ala) (R04573, EC 6.3.2.10). Catalysed by UDP-N-acetylmuramoyl-tripeptide--D-alanyl-D-alanine ligase: CKO_03289.
  UDPMurNAc(oyl-L-Ala-D-gamma-Glu-L-Lys-D-Ala-D-Ala) <=> MurAc(oyl-L-Ala-D-gamma-Glu-L-Lys-D-Ala-D-Ala)-diphospho-undecaprenol. UDPMurNAc(oyl-L-Ala-D-gamma-Glu-L-Lys-D-Ala-D-Ala) + di-trans,poly-cis-Undecaprenyl phosphate <=> UMP + MurAc(oyl-L-Ala-D-gamma-Glu-L-Lys-D-Ala-D-Ala)-diphospho-undecaprenol (R05629, EC 2.7.8.13). Catalysed by phospho-N-acetylmuramoyl-pentapeptide-transferase: CKO_03288.
  MurAc(oyl-L-Ala-D-gamma-Glu-L-Lys-D-Ala-D-Ala)-diphospho-undecaprenol <=> Undecaprenyl-diphospho-N-acetylmuramoyl-(N-acetylglucosamine)-L-alanyl-gamma-D-glutamyl-L-lysyl-D-alanyl-D-alanine. MurAc(oyl-L-Ala-D-gamma-Glu-L-Lys-D-Ala-D-Ala)-diphospho-undecaprenol + UDP-N-acetyl-alpha-D-glucosamine <=> Undecaprenyl-diphospho-N-acetylmuramoyl-(N-acetylglucosamine)-L-alanyl-gamma-D-glutamyl-L-lysyl-D-alanyl-D-alanine + UDP (R05662, EC 2.4.1.227). Catalysed by UDP-N-acetylglucosamine--N-acetylmuramyl-(pentapeptide) pyrophosphoryl-undecaprenol N-acetylglucosamine transferase: CKO_03285.
  XTP <=> Xanthosine 5'-phosphate. XTP + H2O <=> Xanthosine 5'-phosphate + Diphosphate (R02720, EC 3.6.1.66). Catalysed by XTP/dITP diphosphohydrolase: CKO_04330.
  Pantetheine <=> Pantetheine 4'-phosphate. ATP + Pantetheine <=> ADP + Pantetheine 4'-phosphate (R02971, EC 2.7.1.33). Catalysed by type I pantothenate kinase: CKO_03017.
  3-Mercaptolactate <=> Mercaptopyruvate. 3-Mercaptolactate + NAD+ <=> Mercaptopyruvate + NADH + H+ (R03104, EC 1.1.1.27). Catalysed by L-lactate dehydrogenase: CKO_01547, CKO_03848.
  UDP-N-acetylmuramoyl-L-alanine <=> UDP-N-acetylmuramate. ATP + UDP-N-acetylmuramate + L-Alanine <=> ADP + Orthophosphate + UDP-N-acetylmuramoyl-L-alanine (R03193, EC 6.3.2.8). Catalysed by UDP-N-acetylmuramate--alanine ligase: CKO_03284.
  O-Acetyl-L-homoserine <=> L-Cystathionine. O-Acetyl-L-homoserine + L-Cysteine <=> L-Cystathionine + Acetate (R03217, EC 2.5.1.48). Catalysed by cystathionine gamma-synthase: CKO_03055.
  2-Carboxy-2,5-dihydro-5-oxofuran-2-acetate <=> 3-Carboxy-cis,cis-muconate (R03307, EC 5.5.1.2). Catalysed by 3-carboxy-cis,cis-muconate cycloisomerase: CKO_03720.
  Pseudouridine <=> Pseudouridine 5'-phosphate. ATP + Pseudouridine <=> ADP + Pseudouridine 5'-phosphate (R03315, EC 2.7.1.83). Catalysed by pseudouridine kinase: CKO_00616.
  (R)-3-(4-Hydroxyphenyl)lactate <=> 3-(4-Hydroxyphenyl)pyruvate. (R)-3-(4-Hydroxyphenyl)lactate + NAD+ <=> 3-(4-Hydroxyphenyl)pyruvate + NADH + H+ (R03337, EC 1.1.1.237). Catalysed by hydroxycarboxylate dehydrogenase B: CKO_02080.
  (R)-3-(4-Hydroxyphenyl)lactate <=> 3-(4-Hydroxyphenyl)pyruvate. (R)-3-(4-Hydroxyphenyl)lactate + NADP+ <=> 3-(4-Hydroxyphenyl)pyruvate + NADPH + H+ (R03339, EC 1.1.1.237). Catalysed by hydroxycarboxylate dehydrogenase B: CKO_02080.
  2-Carboxy-2,5-dihydro-5-oxofuran-2-acetate <=> 2-Oxo-2,3-dihydrofuran-5-acetate. 2-Carboxy-2,5-dihydro-5-oxofuran-2-acetate <=> 2-Oxo-2,3-dihydrofuran-5-acetate + CO2 (R03470, EC 4.1.1.44). Catalysed by 4-carboxymuconolactone decarboxylase: CKO_03053.
  2',3'-Cyclic AMP <=> 3'-AMP. 2',3'-Cyclic AMP + H2O <=> 3'-AMP (R03537, EC 3.1.4.16). Catalysed by 2',3'-cyclic-nucleotide 2'-phosphodiesterase / 3'-nucleotidase: CKO_03616.
  3'-AMP <=> Adenosine. 3'-AMP + H2O <=> Adenosine + Orthophosphate (R01562, EC 3.1.3.6). Catalysed by 2',3'-cyclic-nucleotide 2'-phosphodiesterase / 3'-nucleotidase: CKO_03616; 5'/3'-nucleotidase: CKO_04105.
  2',3'-Cyclic UMP <=> 3'-UMP. 2',3'-Cyclic UMP + H2O <=> 3'-UMP (R03538, EC 3.1.4.16). Catalysed by 2',3'-cyclic-nucleotide 2'-phosphodiesterase / 3'-nucleotidase: CKO_03616.
  3'-UMP <=> Uridine. 3'-UMP + H2O <=> Uridine + Orthophosphate (R01877, EC 3.1.3.6). Catalysed by 2',3'-cyclic-nucleotide 2'-phosphodiesterase / 3'-nucleotidase: CKO_03616; 5'/3'-nucleotidase: CKO_04105.
  Carbamate <=> Carbamoyl phosphate. ATP + Carbamate <=> ADP + Carbamoyl phosphate (R01395, EC 2.7.2.2, 6.3.5.5). Catalysed by carbamate kinase: CKO_03556, CKO_04293; carbamoyl-phosphate synthase large subunit: CKO_03350; carbamoyl-phosphate synthase small subunit: CKO_03351.
  D-Allose <=> D-Allose 6-phosphate. ATP + D-Allose <=> ADP + D-Allose 6-phosphate (R03576, EC 2.7.1.55). Catalysed by allose kinase: CKO_03789.
  D-Allose 6-phosphate <=> D-Allulose 6-phosphate (R09030, EC 5.3.1.6). Catalysed by ribose 5-phosphate isomerase B: CKO_03782.
  D-Allulose 6-phosphate <=> D-Fructose 6-phosphate (R09031, EC 5.1.3.-). Catalysed by D-allulose-6-phosphate 3-epimerase: CKO_03788.
  L-Selenocysteine <=> L-Alanine + Hydrogen selenide. L-Selenocysteine + Reduced acceptor <=> Hydrogen selenide + L-Alanine + Acceptor (R03599, EC 4.4.1.16). Catalysed by cysteine desulfurase / selenocysteine lyase: CKO_01713.
  Hydrogen selenide <=> Selenophosphoric acid. ATP + Hydrogen selenide + H2O <=> AMP + Selenophosphoric acid + Orthophosphate (R03595, EC 2.7.9.3). Catalysed by selenide, water dikinase: CKO_01791.
  Selenophosphoric acid <=> L-Selenocysteinyl-tRNA(Sec). L-Seryl-tRNA(Sec) + Selenophosphoric acid <=> L-Selenocysteinyl-tRNA(Sec) + Orthophosphate (R08219, EC 2.9.1.1). Catalysed by L-seryl-tRNA(Ser) seleniumtransferase: CKO_03585, CKO_05047.
  Linoleate <=> Phosphatidylcholine. Phosphatidylcholine + H2O <=> 1-Acyl-sn-glycero-3-phosphocholine + Linoleate (R07064, EC 3.1.1.4). Catalysed by phospholipase A1/A2: CKO_00160.
  Glutaminyl-tRNA <=> L-Glutamine. ATP + L-Glutamine + tRNA(Gln) <=> AMP + Diphosphate + Glutaminyl-tRNA (R03652, EC 6.1.1.18). Catalysed by glutaminyl-tRNA synthetase: CKO_02482.
  Phylloquinone <=> Phylloquinol. Phylloquinone + NADH + H+ <=> Phylloquinol + NAD+ (R03816, EC 1.6.5.2). Catalysed by NAD(P)H dehydrogenase (quinone): CKO_02047; NAD(P)H dehydrogenase (quinone): CKO_03618.
  2',3'-Cyclic CMP <=> 3'-CMP. 2',3'-Cyclic CMP + H2O <=> 3'-CMP (R03929, EC 3.1.4.16). Catalysed by 2',3'-cyclic-nucleotide 2'-phosphodiesterase / 3'-nucleotidase: CKO_03616.
  3'-CMP <=> Cytidine. 3'-CMP + H2O <=> Cytidine + Orthophosphate (R02370, EC 3.1.3.6). Catalysed by 2',3'-cyclic-nucleotide 2'-phosphodiesterase / 3'-nucleotidase: CKO_03616; 5'/3'-nucleotidase: CKO_04105.
  3-Hydroxyisovaleryl-CoA <=> 3-Methylcrotonyl-CoA. 3-Hydroxyisovaleryl-CoA <=> 3-Methylcrotonyl-CoA + H2O (R04137, EC 4.2.1.17). Catalysed by 3-hydroxyacyl-CoA dehydrogenase / enoyl-CoA hydratase / 3-hydroxybutyryl-CoA epimerase: CKO_00449; 3-hydroxyacyl-CoA dehydrogenase / enoyl-CoA hydratase / 3-hydroxybutyryl-CoA epimerase / enoyl-CoA isomerase: CKO_00188.
  (2S,3S)-3-Hydroxy-2-methylbutanoyl-CoA <=> 2-Methylacetoacetyl-CoA. (2S,3S)-3-Hydroxy-2-methylbutanoyl-CoA + NAD+ <=> 2-Methylacetoacetyl-CoA + NADH + H+ (R04203, EC 1.1.1.35). Catalysed by 3-hydroxyacyl-CoA dehydrogenase / enoyl-CoA hydratase / 3-hydroxybutyryl-CoA epimerase: CKO_00449; 3-hydroxyacyl-CoA dehydrogenase / enoyl-CoA hydratase / 3-hydroxybutyryl-CoA epimerase / enoyl-CoA isomerase: CKO_00188.
  (2S,3S)-3-Hydroxy-2-methylbutanoyl-CoA <=> 2-Methylbut-2-enoyl-CoA. (2S,3S)-3-Hydroxy-2-methylbutanoyl-CoA <=> 2-Methylbut-2-enoyl-CoA + H2O (R04204, EC 4.2.1.17). Catalysed by 3-hydroxyacyl-CoA dehydrogenase / enoyl-CoA hydratase / 3-hydroxybutyryl-CoA epimerase: CKO_00449; 3-hydroxyacyl-CoA dehydrogenase / enoyl-CoA hydratase / 3-hydroxybutyryl-CoA epimerase / enoyl-CoA isomerase: CKO_00188.
  Se-Methyl-L-selenocysteine <=> Methaneselenol. Se-Methyl-L-selenocysteine + H2O <=> Pyruvate + Ammonia + Methaneselenol (R09366, EC 4.4.1.1). Catalysed by cystathionine gamma-lyase: CKO_01707.
  L-Selenocysteine <=> L-Selenocystathionine. O-Phosphorylhomoserine + L-Selenocysteine <=> L-Selenocystathionine + Orthophosphate (R04944, EC 2.5.1.48). Catalysed by cystathionine gamma-synthase: CKO_03055.
  L-Selenocystathionine <=> Selenohomocysteine. L-Selenocystathionine + H2O <=> Selenohomocysteine + Ammonia + Pyruvate (R04941, EC 4.4.1.13). Catalysed by cysteine-S-conjugate beta-lyase: CKO_03454, CKO_04402; cysteine-S-conjugate beta-lyase: CKO_01629, CKO_04539.
  Selenohomocysteine <=> L-Selenomethionine. Selenohomocysteine + 5-Methyltetrahydropteroyltri-L-glutamate <=> L-Selenomethionine + Tetrahydropteroyltri-L-glutamate (R09365, EC 2.1.1.13, 2.1.1.14). Catalysed by 5-methyltetrahydrofolate--homocysteine methyltransferase: CKO_03902; 5-methyltetrahydropteroyltriglutamate--homocysteine methyltransferase: CKO_00171, CKO_02941.
  L-Selenomethionine <=> Methaneselenol. L-Selenomethionine + H2O <=> Methaneselenol + Ammonia + 2-Oxobutanoate (R04770, EC 4.4.1.1, 4.4.1.11). Catalysed by cystathionine gamma-lyase: CKO_01707; methionine-gamma-lyase: CKO_04984.
  L-Selenomethionine <=> Selenomethionyl-tRNA(Met). ATP + L-Selenomethionine + tRNA(Met) <=> AMP + Diphosphate + Selenomethionyl-tRNA(Met) (R04773, EC 6.1.1.10). Catalysed by methionyl-tRNA synthetase: CKO_00671.
  L-Selenocysteine <=> L-Selenocystathionine. O-Succinyl-L-homoserine + L-Selenocysteine <=> L-Selenocystathionine + Succinate (R04946, EC 2.5.1.48). Catalysed by cystathionine gamma-synthase: CKO_03055.
  2',3'-Cyclic GMP <=> Guanosine 3'-phosphate. 2',3'-Cyclic GMP + H2O <=> Guanosine 3'-phosphate (R05135, EC 3.1.4.16). Catalysed by 2',3'-cyclic-nucleotide 2'-phosphodiesterase / 3'-nucleotidase: CKO_03616.
  Guanosine 3'-phosphate <=> Guanosine. Guanosine 3'-phosphate + H2O <=> Guanosine + Orthophosphate (R02148, EC 3.1.3.6). Catalysed by 2',3'-cyclic-nucleotide 2'-phosphodiesterase / 3'-nucleotidase: CKO_03616; 5'/3'-nucleotidase: CKO_04105.
  trans-3-Chloroallyl aldehyde <=> trans-3-Chloro-2-propene-1-ol. trans-3-Chloro-2-propene-1-ol + NAD+ <=> trans-3-Chloroallyl aldehyde + NADH + H+ (R05233, EC 1.1.1.1). Catalysed by alcohol dehydrogenase: CKO_03104; S-(hydroxymethyl)glutathione dehydrogenase / alcohol dehydrogenase: CKO_01455; acetaldehyde dehydrogenase / alcohol dehydrogenase: CKO_01318; alcohol dehydrogenase: CKO_03104, CKO_05045.
  cis-3-Chloroallyl aldehyde <=> cis-3-Chloro-2-propene-1-ol. cis-3-Chloro-2-propene-1-ol + NAD+ <=> cis-3-Chloroallyl aldehyde + NADH + H+ (R05234, EC 1.1.1.1). Catalysed by alcohol dehydrogenase: CKO_03104; S-(hydroxymethyl)glutathione dehydrogenase / alcohol dehydrogenase: CKO_01455; acetaldehyde dehydrogenase / alcohol dehydrogenase: CKO_01318; alcohol dehydrogenase: CKO_03104, CKO_05045.
  cis-2-Chloro-4-carboxymethylenebut-2-en-1,4-olide <=> 2-Chloromaleylacetate. cis-2-Chloro-4-carboxymethylenebut-2-en-1,4-olide + H2O <=> 2-Chloromaleylacetate (R05511, EC 3.1.1.45). Catalysed by carboxymethylenebutenolidase: CKO_00172, CKO_04395.
  D-Arabitol <=> D-Xylulose. D-Arabitol + NAD+ <=> D-Xylulose + NADH + H+ (R05604, EC 1.1.1.11). Catalysed by D-arabinitol 4-dehydrogenase: CKO_00692.
  D-Galactarate <=> 5-Dehydro-4-deoxy-D-glucarate. D-Galactarate <=> 5-Dehydro-4-deoxy-D-glucarate + H2O (R05608, EC 4.2.1.42). Catalysed by galactarate dehydratase: CKO_04527.
  Reduced riboflavin <=> Riboflavin. Reduced riboflavin + NADP+ <=> Riboflavin + NADPH + H+ (R05707, EC 1.5.1.41). Catalysed by NAD(P)H-flavin reductase: CKO_00185.
  Cobalt-precorrin 3 <=> Cobalt-precorrin 4. Cobalt-precorrin 3 + S-Adenosyl-L-methionine <=> Cobalt-precorrin 4 + S-Adenosyl-L-homocysteine (R05809, EC 2.1.1.131). Catalysed by precorrin-3B C17-methyltransferase / cobalt-factor III methyltransferase: CKO_00811.
  D-Sorbitol <=> Sorbitol 6-phosphate. Protein N(pi)-phospho-L-histidine + D-Sorbitol <=> Protein histidine + Sorbitol 6-phosphate (R05820, EC 2.7.1.198). Catalysed by glucitol/sorbitol PTS system EIIA component: CKO_04058; glucitol/sorbitol PTS system EIIB component: CKO_04057; glucitol/sorbitol PTS system EIIC component: CKO_04056.
  Sorbitol 6-phosphate <=> Sorbose 1-phosphate. Sorbitol 6-phosphate + NADP+ <=> Sorbose 1-phosphate + NADPH + H+ (R03234, EC 1.1.1.-). Catalysed by L-sorbose 1-phosphate reductase: CKO_04306.
  Sorbitol 6-phosphate <=> D-Fructose 6-phosphate. Sorbitol 6-phosphate + NAD+ <=> D-Fructose 6-phosphate + NADH + H+ (R07133, EC 1.1.1.140). Catalysed by sorbitol-6-phosphate 2-dehydrogenase: CKO_04059.
  L-Allothreonine <=> Glycine. L-Allothreonine <=> Glycine + Acetaldehyde (R06171, EC 4.1.2.48). Catalysed by threonine aldolase: CKO_02211.
  (R,R)-Tartaric acid <=> 2-Hydroxy-3-oxosuccinate. (R,R)-Tartaric acid + NAD+ <=> 2-Hydroxy-3-oxosuccinate + NADH + H+ (R06180, EC 1.1.1.93). Catalysed by tartrate dehydrogenase/decarboxylase / D-malate dehydrogenase: CKO_01178.
  1-(1-Alkenyl)-sn-glycero-3-phosphoethanolamine <=> O-1-Alk-1-enyl-2-acyl-sn-glycero-3-phosphoethanolamine. O-1-Alk-1-enyl-2-acyl-sn-glycero-3-phosphoethanolamine + H2O <=> 1-(1-Alkenyl)-sn-glycero-3-phosphoethanolamine + Carboxylate (R07379, EC 3.1.1.4). Catalysed by phospholipase A1/A2: CKO_00160.
  (R)-Lipoate <=> Lipoyl-AMP. ATP + (R)-Lipoate <=> Diphosphate + Lipoyl-AMP (R07770, EC 6.3.1.20). Catalysed by lipoate---protein ligase: CKO_03402.
  4-Fluoromuconolactone <=> 2-Maleylacetate. 4-Fluoromuconolactone + H2O <=> 2-Maleylacetate + Hydrofluoric acid (R08121, EC 3.1.1.45). Catalysed by carboxymethylenebutenolidase: CKO_00172, CKO_04395.
  N-Acetyl-D-galactosamine <=> N-Acetyl-D-galactosamine 6-phosphate. N-Acetyl-D-galactosamine + Protein N(pi)-phospho-L-histidine <=> N-Acetyl-D-galactosamine 6-phosphate + Protein histidine (R08366, EC 2.7.1.-). Catalysed by N-acetylgalactosamine PTS system EIIA component: CKO_04534; N-acetylgalactosamine PTS system EIIB component: CKO_04531; N-acetylgalactosamine PTS system EIIC component: CKO_04532; N-acetylgalactosamine PTS system EIID component: CKO_04533.
  N-Acetyl-D-galactosamine 6-phosphate <=> D-Galactosamine 6-phosphate. N-Acetyl-D-galactosamine 6-phosphate + H2O <=> D-Galactosamine 6-phosphate + Acetate (R05168, EC 3.5.1.-). Catalysed by N-acetylgalactosamine-6-phosphate deacetylase: CKO_04535.
  D-Galactosamine <=> D-Galactosamine 6-phosphate. D-Galactosamine + Protein N(pi)-phospho-L-histidine <=> D-Galactosamine 6-phosphate + Protein histidine (R08367, EC 2.7.1.-). Catalysed by N-acetylgalactosamine PTS system EIIA component: CKO_04534.
  Reduced riboflavin <=> Riboflavin. Reduced riboflavin + NAD+ <=> Riboflavin + NADH + H+ (R09750, EC 1.5.1.41). Catalysed by NAD(P)H-flavin reductase: CKO_00185.
  1D-chiro-Inositol <=> 1-Keto-D-chiro-inositol. 1D-chiro-Inositol + NAD+ <=> 1-Keto-D-chiro-inositol + NADH + H+ (R09951, EC 1.1.1.369). Catalysed by myo-inositol 2-dehydrogenase / D-chiro-inositol 1-dehydrogenase: CKO_03991.
  Linamarin <=> Acetone cyanohydrin. Linamarin + H2O <=> Acetone cyanohydrin + beta-D-Glucose (R10040, EC 3.2.1.21). Catalysed by beta-glucosidase: CKO_00662.
  Biotin sulfoxide <=> Biotin. Biotin sulfoxide + NADPH + H+ <=> Biotin + NADP+ + H2O (R10127, EC 1.-.-.-). Catalysed by biotin/methionine sulfoxide reductase: CKO_05002.
  Propane-1,2-diol <=> Hydroxyacetone. Propane-1,2-diol + NAD+ <=> Hydroxyacetone + NADH + H+ (R10717, EC 1.1.1.6). Catalysed by glycerol dehydrogenase: CKO_03049, CKO_04473.
  L-Allothreonine <=> L-2-Amino-3-oxobutanoic acid. L-Allothreonine + NADP+ <=> L-2-Amino-3-oxobutanoic acid + NADPH + H+ (R10851, EC 1.1.1.381). Catalysed by 3-hydroxy acid dehydrogenase / malonic semialdehyde reductase: CKO_01569.
  (S)-2-Aminobutanoate <=> 2-Oxobutanoate. (S)-2-Aminobutanoate + 2-Oxoglutarate <=> 2-Oxobutanoate + L-Glutamate (R10991, EC 2.6.1.42). Catalysed by branched-chain amino acid aminotransferase: CKO_00109.
  (S)-2-Aminobutanoate <=> gamma-L-Glutamyl-L-2-aminobutyrate. ATP + L-Glutamate + (S)-2-Aminobutanoate <=> ADP + Orthophosphate + gamma-L-Glutamyl-L-2-aminobutyrate (R10993, EC 6.3.2.2). Catalysed by glutamate---cysteine ligase: CKO_04038.
  gamma-L-Glutamyl-L-2-aminobutyrate <=> Ophthalmate. ATP + gamma-L-Glutamyl-L-2-aminobutyrate + Glycine <=> ADP + Orthophosphate + Ophthalmate (R10994, EC 6.3.2.3). Catalysed by glutathione synthase: CKO_04322.
  (R)-Lipoate <=> Enzyme N6-(lipoyl)lysine. ATP + (R)-Lipoate + [Lipoyl-carrier protein]-L-lysine <=> Protein N6-(lipoyl)lysine + AMP + Diphosphate (R11143, EC 6.3.1.20). Catalysed by lipoate---protein ligase: CKO_03402.
  H. pylori KDO2-lipid IVA <=> Stearoyl-KDO2-lipid IVA. Octadecanoyl-[acyl-carrier protein] + H. pylori KDO2-lipid IVA <=> Stearoyl-KDO2-lipid IVA + Acyl-carrier protein (R12193, EC 2.3.1.-). Catalysed by Kdo2-lipid IVA lauroyltransferase/acyltransferase: CKO_01833, CKO_02012.
  Acyl-[acyl-carrier protein] <=> Acyl phosphate. Acyl-[acyl-carrier protein] + Orthophosphate <=> Acyl phosphate + Acyl-carrier protein (R12240, EC 2.3.1.274). Catalysed by phosphate acyltransferase: CKO_01968.
  (R)-Lipoate <=> Lipoylprotein. ATP + (R)-Lipoate + Glycine cleavage system H <=> Lipoylprotein + AMP + Diphosphate (R12433, EC 6.3.1.20). Catalysed by lipoate---protein ligase: CKO_03402.
  Dihydrolipoate <=> Dihydrolipoyl-AMP. ATP + Dihydrolipoate <=> Dihydrolipoyl-AMP + Diphosphate (R12434). Catalysed by lipoate---protein ligase: CKO_03402.
  Daidzin <=> Daidzein. Daidzin + H2O <=> Daidzein + beta-D-Glucose (R13051, EC 3.2.1.21). Catalysed by beta-glucosidase: CKO_00662.
  D-Cysteate <=> Pyruvate. D-Cysteate + H2O <=> Pyruvate + HSO3- + Ammonia (R13759). Catalysed by L-cysteate sulfo-lyase: CKO_02077.
  Acyl-[acyl-carrier protein] + Malonyl-[acyl-carrier protein] <=> 3-Oxoacyl-[acyl-carrier protein] + CO2 + Acyl-carrier protein (R02768, EC 2.3.1.179, 2.3.1.41). Catalysed by 3-oxoacyl-[acyl-carrier-protein] synthase I: CKO_00462, CKO_04921; 3-oxoacyl-[acyl-carrier-protein] synthase II: CKO_01963, CKO_04924.

Other genes on the map:
  CKO_01263: hypothetical protein [K00411; EC 7.1.1.8]
  CKO_01262: hypothetical protein [K00412]
  CKO_01261: hypothetical protein [K00413]
  CKO_02408: hypothetical protein [K00424; EC 7.1.1.7]
  CKO_00078: hypothetical protein [K02108]
  CKO_00076: hypothetical protein [K02109]
  CKO_00077: hypothetical protein [K02110]
  CKO_00073: hypothetical protein [K02111; EC 7.1.2.2, 7.2.2.1]
  CKO_00070: hypothetical protein [K02112; EC 7.1.2.2, 7.2.2.1]
  CKO_00075: hypothetical protein [K02113]
  CKO_00069: hypothetical protein [K02114]
  CKO_00071: hypothetical protein [K02115]
  CKO_02731: hypothetical protein [K02299]
  CKO_02732: hypothetical protein [K02300]
  CKO_03729: hypothetical protein [K02431; EC 5.1.3.29]
  CKO_04165: hypothetical protein [K02431; EC 5.1.3.29]
  CKO_02486: hypothetical protein [K02564; EC 3.5.99.6]
  CKO_05080: hypothetical protein [K02841; EC 2.4.99.23]
  CKO_05079: hypothetical protein [K02843; EC 2.4.99.24]
  CKO_05089: hypothetical protein [K02844; EC 2.4.1.-]
  CKO_05081: hypothetical protein [K02847; EC 2.4.99.26]
  CKO_05087: hypothetical protein [K02848; EC 2.7.1.235]
  CKO_05083: hypothetical protein [K02849; EC 2.4.99.25]
  CKO_05075: hypothetical protein [K02850; EC 2.7.1.-]
  CKO_05086: hypothetical protein [K03276; EC 2.4.1.-]
  CKO_05085: hypothetical protein [K03279; EC 2.4.1.58]
  CKO_01154: hypothetical protein [K03587; EC 3.4.16.4]
  CKO_03291: hypothetical protein [K03587; EC 3.4.16.4]
  CKO_04611: hypothetical protein [K03814; EC 2.4.99.28]
  CKO_01946: hypothetical protein [K03885; EC 1.6.5.9]
  CKO_04950: hypothetical protein [K03885; EC 1.6.5.9]
  CKO_03220: hypothetical protein [K05365; EC 2.4.99.28, 3.4.16.4]
  CKO_04819: hypothetical protein [K05366; EC 2.4.99.28, 3.4.16.4]
  CKO_00263: hypothetical protein [K05367; EC 2.4.99.28]
  CKO_01083: hypothetical protein [K05515; EC 3.4.16.4]
  CKO_02522: hypothetical protein [K05515; EC 3.4.16.4]
  CKO_00774: hypothetical protein [K07258; EC 3.4.16.4]
  CKO_02270: hypothetical protein [K07258; EC 3.4.16.4]
  CKO_02526: hypothetical protein [K07258; EC 3.4.16.4]
  CKO_04583: hypothetical protein [K07259; EC 3.4.16.4, 3.4.21.-]
  CKO_01829: hypothetical protein [K07821]
  CKO_03134: hypothetical protein [K15922; EC 3.2.1.199]
  CKO_00357: hypothetical protein [K21469; EC 3.4.16.4]
  CKO_04552: hypothetical protein [K24843]

This pathway is Metabolic pathways - Citrobacter koseri.
KEGG pathway cko01100

Modules complete in this genome:
  Valine/isoleucine biosynthesis, pyruvate => valine / 2-oxobutanoate => isoleucine (M00019)
  Serine biosynthesis, glycerate-3P => serine (M00020)
  Cysteine biosynthesis, serine => cysteine (M00021)
  Shikimate pathway, phosphoenolpyruvate + erythrose-4P => chorismate (M00022)
  Tryptophan biosynthesis, chorismate => tryptophan (M00023)
  Phenylalanine biosynthesis, chorismate => phenylpyruvate => phenylalanine (M00024)
  Tyrosine biosynthesis, chorismate => HPP => tyrosine (M00025)
  Riboflavin biosynthesis, plants and bacteria, GTP => riboflavin/FMN/FAD (M00125)
  Tetrahydrofolate biosynthesis, GTP => THF (M00126)
  Fumarate reductase, prokaryotes (M00150)
  C10-C20 isoprenoid biosynthesis, bacteria (M00364)
  Histidine biosynthesis, PRPP => histidine (M00026)
  Ornithine biosynthesis, glutamate => ornithine (M00028)
  Thiamine biosynthesis, prokaryotes, AIR (+ DXP/tyrosine) => TMP/TPP (M00127)
  De novo purine biosynthesis, PRPP + glutamine => IMP (M00048)
  Adenine ribonucleotide biosynthesis, IMP => ADP,ATP (M00049)
  Guanine ribonucleotide biosynthesis, IMP => GDP,GTP (M00050)
  De novo pyrimidine biosynthesis, glutamine (+ PRPP) => UMP (M00051)
  Pyrimidine ribonucleotide biosynthesis, UMP => UDP/UTP,CDP/CTP (M00052)
  Deoxyribonucleotide biosynthesis, ADP/GDP/CDP/UDP => dATP/dGTP/dCTP/dUTP (M00053)
  Methionine salvage pathway (M00034)
  Polyamine biosynthesis, arginine => agmatine => putrescine => spermidine (M00133)
  KDO2-lipid A biosynthesis, Raetz pathway, LpxL-LpxM type (M00060)
  Glucuronate degradation, glucuronate => pyruvate + glyceraldehyde-3P (M00061)
  CMP-KDO biosynthesis, ribulose-5P => CMP-KDO (M00063)
  ADP-LDmanHep biosynthesis, sedoheptulose-7P => ADP-LDmanHep (M00064)
  Cytochrome bd ubiquinol oxidase (M00153)
  Cysteine biosynthesis, homocysteine + serine => cysteine (M00338)
  Histidine degradation, histidine => N-formiminoglutamate => glutamate (M00045)
  NADH:quinone oxidoreductase, prokaryotes (M00144)
  Succinate dehydrogenase, prokaryotes (M00149)
  Citrate cycle, first carbon oxidation, oxaloacetate => 2-oxoglutarate (M00010)
  Citrate cycle, second carbon oxidation, 2-oxoglutarate => oxaloacetate (M00011)
  Glyoxylate cycle (M00012)
  Glycolysis, core module involving three-carbon compounds (M00002)
  Gluconeogenesis, oxaloacetate => fructose-6P (M00003)
  Pentose phosphate pathway (Pentose phosphate cycle) (M00004)
  PRPP biosynthesis, ribose-5P => PRPP (M00005)
  Pentose phosphate pathway, oxidative phase, glucose-6P => ribulose-5P (M00006)
  Glycolysis (Embden-Meyerhof pathway), glucose => pyruvate (M00001)
  NAD biosynthesis, aspartate => quinolinate => NAD (M00115)
  Menaquinone biosynthesis, chorismate (+ polyprenyl-PP) => menaquinol (M00116)
  Ubiquinone biosynthesis, prokaryotes, chorismate (+ polyprenyl-PP) => ubiquinol (M00117)
  Glutathione biosynthesis, glutamate => glutathione (M00118)
  Pantothenate biosynthesis, valine/L-aspartate => pantothenate (M00119)
  Pentose phosphate pathway, non-oxidative phase, fructose-6P => ribose-5P (M00007)
  Entner-Doudoroff pathway, glucose-6P => glyceraldehyde-3P + pyruvate (M00008)
  Citrate cycle (TCA cycle, Krebs cycle) (M00009)
  Proline biosynthesis, glutamate => proline (M00015)
  Lysine biosynthesis, succinyl-DAP pathway, aspartate => lysine (M00016)
  Methionine biosynthesis, aspartate => homoserine => methionine (M00017)
  Threonine biosynthesis, aspartate => homoserine => threonine (M00018)
  Coenzyme A biosynthesis, pantothenate => CoA (M00120)
  Heme biosynthesis, plants and bacteria, glutamate => heme (M00121)
  Cobalamin biosynthesis, cobyrinate a,c-diamide => cobalamin (M00122)
  Biotin biosynthesis, pimeloyl-ACP/CoA => biotin (M00123)
  Pyridoxal phosphate biosynthesis, erythrose-4P => pyridoxal-P (M00124)
  C5 isoprenoid biosynthesis, non-mevalonate pathway (M00096)
  Assimilatory sulfate reduction, sulfate => H2S (M00176)
  Cytochrome bc1 complex respiratory unit (M00151)
  UDP-Glc biosynthesis, Glc => UDP-Glc (M00549)
  Ascorbate degradation, ascorbate => D-xylulose-5P (M00550)
  Betaine biosynthesis, choline => betaine (M00555)
  Glycine cleavage system (M00621)
  Galactose degradation, Leloir pathway, galactose => alpha-D-glucose-1P (M00632)
  Cytochrome o ubiquinol oxidase (M00417)
  Assimilatory nitrate reduction, nitrate => ammonia (M00531)
  UDP-Gal biosynthesis, Gal => UDP-Gal (M00554)
  Dissimilatory nitrate reduction, nitrate => ammonia (M00530)
  Isoleucine biosynthesis, threonine => 2-oxobutanoate => isoleucine (M00570)
  Pimeloyl-ACP biosynthesis, BioC-BioH pathway, malonyl-ACP => pimeloyl-ACP (M00572)
  Galacturonate degradation, bacteria, galacturonate => pyruvate + glyceraldehyde-3P (M00631)
  F-type ATPase, prokaryotes and chloroplasts (M00157)
  Phosphate acetyltransferase-acetate kinase pathway, acetyl-CoA => acetate (M00579)
  Leucine biosynthesis, 2-oxoisovalerate => 2-oxoisocaproate (M00432)
  Fatty acid biosynthesis, initiation (M00082)
  Fatty acid biosynthesis, elongation (M00083)
  CAM (Crassulacean acid metabolism), dark (M00168)
  Pyruvate oxidation, pyruvate => acetyl-CoA (M00307)
  beta-Oxidation (M00087)
  Phosphatidylethanolamine (PE) biosynthesis, PA => PS => PE (M00093)
  Arginine biosynthesis, ornithine => arginine (M00844)
  Siroheme biosynthesis, glutamyl-tRNA => siroheme (M00846)
  Glycogen degradation, glycogen => glucose-6P (M00855)
  Glycogen biosynthesis, glucose-1P => glycogen/starch (M00854)
  Arginine succinyltransferase pathway, arginine => glutamate (M00879)
  Lipoic acid biosynthesis, plants and bacteria, octanoyl-ACP => dihydrolipoyl-E2/H (M00881)
  Molybdenum cofactor biosynthesis, GTP => molybdenum cofactor (M00880)
  Pyrimidine deoxyribonucleotide biosynthesis, UDP => dTTP (M00938)
  Proline degradation, proline => glutamate (M00970)
  Lysine degradation, bacteria, L-lysine => succinate (M00956)
  UDP-GlcNAc biosynthesis, prokaryotes, Fru-6P => UDP-GlcNAc (M00909)
  Aerobactin biosynthesis, lysine => aerobactin (M00918)
  Thiamine salvage pathway, HMP/HET => TMP (M00899)
  Ubiquinone biosynthesis, O2-independent, prokaryotes, chorismate (+ polyprenyl-PP) => ubiquinol (M00989)
  UDP-MurNAc biosynthesis, Fru-6P => UDP-MurNAc (M00995)
  GDP-L-Fuc biosynthesis, GDP-Man => GDP-L-Fuc (M01016)
  PreQ1 biosynthesis, GTP => 7-Aminomethyl-7-deazaguanine (M00988)
  Sulfoquinovose degradation, sulfoglycolytic Embden-Meyerhof pathway, beta-sulfoquinovose => (S)-DHPS (M01049)
  UDP-ManNAcA biosynthesis, UDP-GlcNAc => UDP-ManNAcA (M01014)
  UDP-Galf biosynthesis, UDP-Glc => UDP-Galf (M01004)
  dTDP-D-Fuc4NAc biosynthesis, Glc-1P => dTDP-D-Fuc4NAc (M01025)
  Methylcitrate cycle (M00982)
  GDP-Man biosynthesis, Fru-6P => GDP-Man (M01000)

Related pathways:
  Glycolysis / Gluconeogenesis; Citrate cycle (TCA cycle); Pentose phosphate pathway; Pentose and glucuronate interconversions; Fructose and mannose metabolism; Galactose metabolism; Ascorbate and aldarate metabolism; Fatty acid biosynthesis; Fatty acid degradation; Mycolic acid biosynthesis; Ubiquinone and other terpenoid-quinone biosynthesis; Oxidative phosphorylation; Arginine biosynthesis; Purine metabolism; Pyrimidine metabolism; Alanine, aspartate and glutamate metabolism; Glycine, serine and threonine metabolism; Monobactam biosynthesis; Cysteine and methionine metabolism; Valine, leucine and isoleucine degradation; Valine, leucine and isoleucine biosynthesis; Lysine biosynthesis; Lysine degradation; Arginine and proline metabolism; Carbapenem biosynthesis; Histidine metabolism; Tyrosine metabolism; Phenylalanine metabolism; Chlorocyclohexane and chlorobenzene degradation; Benzoate degradation; Fluorobenzoate degradation; Tryptophan metabolism; Phenylalanine, tyrosine and tryptophan biosynthesis; Novobiocin biosynthesis; beta-Alanine metabolism; Taurine and hypotaurine metabolism; Phosphonate and phosphinate metabolism; Selenocompound metabolism; Cyanoamino acid metabolism; D-Amino acid metabolism; Glutathione metabolism; Starch and sucrose metabolism; Other glycan degradation; Amino sugar and nucleotide sugar metabolism; Streptomycin biosynthesis; Polyketide sugar unit biosynthesis; Acarbose and validamycin biosynthesis; Lipopolysaccharide biosynthesis; Biosynthesis of various nucleotide sugars; O-Antigen repeat unit biosynthesis; Exopolysaccharide biosynthesis; Peptidoglycan biosynthesis; Teichoic acid biosynthesis; Glycerolipid metabolism; Inositol phosphate metabolism; Glycerophospholipid metabolism; Ether lipid metabolism; Sulfoquinovose metabolism; alpha-Linolenic acid metabolism; Pyruvate metabolism; Toluene degradation; Chloroalkane and chloroalkene degradation; Naphthalene degradation; Aminobenzoate degradation; Glyoxylate and dicarboxylate metabolism; Nitrotoluene degradation; Propanoate metabolism; Butanoate metabolism; C5-Branched dibasic acid metabolism; One carbon pool by folate; Methane metabolism; Carbon fixation by Calvin cycle; Other carbon fixation pathways; Thiamine metabolism; Riboflavin metabolism; Vitamin B6 metabolism; Nicotinate and nicotinamide metabolism; Pantothenate and CoA biosynthesis; Biotin metabolism; Lipoic acid metabolism; Folate biosynthesis; Porphyrin metabolism; Terpenoid backbone biosynthesis; Pinene, camphor and geraniol degradation; Nitrogen metabolism; Sulfur metabolism; Caprolactam degradation; Degradation of flavonoids; Biosynthesis of various siderophores; Steroid degradation; Biosynthesis of various plant secondary metabolites; Biosynthesis of unsaturated fatty acids; Biosynthesis of siderophore group nonribosomal peptides
